AGORA2 Campylobacter coli 1961: Nucleotide sugar metabolism
Organism: Campylobacter coli 1961
6 reactions and 10 genes.

1. GTP:alpha-D-glucose-1-phosphate guanylyltransferase (AGPGT)
   D-Glucose 1-phosphate + GTP + H+ => GDP-glucose + Diphosphate  (cytosol)
   Genes: CCO67_RS00220 or WP_002780354.1

2. CDP-3,6-dideoxy-D-glucose 2-epimerase (DDOGE)
   CDP-3,6-dideoxy-D-glucose <=> CDP-3,6-dideoxy-D-mannose  (cytosol)
   Genes: WP_002807491.1 or CCO67_RS01545

3. ADP:glucose-1-phosphate adenylyltransferase (G1PAT)
   ADP + D-Glucose 1-phosphate + H+ <=> ADP alpha-D-glucoside(2-) + phosphate  (cytosol)
   Genes: FOC43_RS08125

4. Glucose-1-Phosphate Thymidylyltransferase (G1PTT), EC 2.7.7.24
   dTTP + D-Glucose 1-phosphate + H+ => dTDP-glucose(2-) + Diphosphate  (cytosol)
   Genes: CCO67_RS07700 or WP_002806615.1

5. DTDPglucose 4, 6-Dehydratase (TDPGDH), EC 4.2.1.46
   dTDP-glucose(2-) => dTDP-4-dehydro-6-deoxy-alpha-D-glucose(2-) + H2O  (cytosol)
   Genes: WP_002806617.1 or CCO67_RS07705

6. UDP-4-amino-4-deoxy-L-arabinose--oxoglutarate aminotransferase (OGLUAT)
   L-glutamate + UDP-4-ketopentose <=> 2-Oxoglutarate + UDP-4-amino-4-deoxy-L-arabinose  (cytosol)
   Genes: WP_002807226.1

Genes: CCO67_RS00220, WP_002780354.1, WP_002807491.1, CCO67_RS01545, FOC43_RS08125, CCO67_RS07700, WP_002806615.1, WP_002807226.1, WP_002806617.1, CCO67_RS07705